Cardiolipin Biosynthesis CL(8:0/14:0/i-20:0/i-24:0) (SMP0674931)

Organism: Rattus norvegicus
Category: Metabolite Pathway / Metabolic
Propagated by homology from SMP0230492

Summary:
Cardiolipin (CL) is an important component of the inner mitochondrial membrane where it constitutes about 20% of the total lipid composition. It is essential for the optimal function of numerous enzymes that are involved in mitochondrial energy metabolism (Wikipedia). Cardiolipin biosynthesis occurs mainly in the mitochondria, but there also exists an alternative synthesis route for CDP-diacylglycerol that takes place in the endoplasmic reticulum. This second route may supplement this pathway. All membrane-localized enzymes are coloured dark green in the image. First, dihydroxyacetone phosphate (or glycerone phosphate) from glycolysis is used by the cytosolic enzyme glycerol-3-phosphate dehydrogenase [NAD(+)] to synthesize sn-glycerol 3-phosphate. Second, the mitochondrial outer membrane enzyme glycerol-3-phosphate acyltransferase esterifies an acyl-group to the sn-1 position of sn-glycerol 3-phosphate to form 1-acyl-sn-glycerol 3-phosphate (lysophosphatidic acid or LPA). Third, the enzyme 1-acyl-sn-glycerol-3-phosphate acyltransferase converts LPA into phosphatidic acid (PA or 1,2-diacyl-sn-glycerol 3-phosphate) by esterifying an acyl-group to the sn-2 position of the glycerol backbone. PA is then transferred to the inner mitochondrial membrane to continue cardiolipin synthesis. Fourth, magnesium-dependent phosphatidate cytidylyltransferase catalyzes the conversion of PA into CDP-diacylglycerol. Fifth, CDP-diacylglycerol--glycerol-3-phosphate 3-phosphatidyltransferase synthesizes phosphatidylglycerophosphate (PGP). Sixth, phosphatidylglycerophosphatase and protein-tyrosine phosphatase dephosphorylates PGP to form phosphatidylglycerol (PG). Last, cardiolipin synthase catalyzes the synthesis of cardiolipin by transferring a phosphatidyl group from a second CDP-diacylglycerol to PG. It requires a divalent metal cation cofactor.

References:
PMID 15057822, PMID 22673903, PMID 15489334, PMID 15632090